Nucleotide Salvage Pathway in an organism or community that the file does not name
Subsystem of draft (petemeng/metagenomics-best-practices), a genome-scale metabolic model of an organism or community that the file does not name. It holds 51 reactions and 25 genes.
The model file names no subsystems; reactions are grouped by the subsystem or pathway that their identifiers have in BiGG, VMH, KEGG or MetaCyc, so a group may be only a fragment of its pathway.

1. Adenosine deaminase, EC 3.5.4.4
   Adenosine + H2O + H+ → Inosine + Ammonium  (cytosol)
   Genes: SGB_008__k141_21318_2
   Rhea 24408, 24409; KEGG R01560; MetaNetX MNXR95432

2. Purine-nucleoside phosphorylase (Inosine), EC 2.4.2.1, 2.4.2.15
   Inosine + Phosphate ⇌ Hypoxanthine + Alpha-D-Ribose 1-phosphate  (cytosol)
   Genes: SGB_008__k141_40751_2
   Rhea 27646, 27647; KEGG R01863; MetaNetX MNXR103347

3. Hypoxanthine phosphoribosyltransferase (Hypoxanthine), EC 2.4.2.8
   Hypoxanthine + 5-Phospho-alpha-D-ribose 1-diphosphate → IMP + Diphosphate  (cytosol)
   Genes: SGB_008__k141_35951_3
   Rhea 17973, 17974; KEGG R01132; MetaNetX MNXR100752

4. Purine-nucleoside phosphorylase (Deoxyinosine), EC 2.4.2.1, 2.4.2.4
   Deoxyinosine + Phosphate ⇌ 2-Deoxy-D-ribose 1-phosphate + Hypoxanthine  (cytosol)
   Genes: SGB_008__k141_40751_2
   Rhea 27750, 27751; KEGG R02748; MetaNetX MNXR103348

5. Deoxyuridine phosphorylase, EC 2.4.2.1, 2.4.2.2, 2.4.2.3, 2.4.2.4
   Deoxyuridine + Phosphate ⇌ 2-Deoxy-D-ribose 1-phosphate + Uracil  (cytosol)
   Genes: SGB_008__k141_40751_2
   Rhea 22824, 22825; KEGG R02484; MetaNetX MNXR97818

6. Purine-nucleoside phosphorylase (Deoxyadenosine), EC 2.4.2.1
   Deoxyadenosine + Phosphate ⇌ 2-Deoxy-D-ribose 1-phosphate + Adenine  (cytosol)
   Genes: SGB_008__k141_40751_2
   Rhea 27742, 27743; KEGG R02557; MetaNetX MNXR103344

7. Purine-nucleoside phosphorylase (Deoxyguanosine), EC 2.4.2.1, 2.4.2.4
   Deoxyguanosine + Phosphate ⇌ 2-Deoxy-D-ribose 1-phosphate + Guanine  (cytosol)
   Genes: SGB_008__k141_40751_2
   Rhea 27738, 27739; KEGG R01969; MetaNetX MNXR103346

8. Guanine phosphoribosyltransferase, EC 2.4.2.22, 2.4.2.7, 2.4.2.8
   Guanine + 5-Phospho-alpha-D-ribose 1-diphosphate → GMP + Diphosphate  (cytosol)
   Genes: SGB_008__k141_35951_3
   Rhea 25424, 25425; KEGG R01229; MetaNetX MNXR100409

9. Purine-nucleoside phosphorylase (Guanosine), EC 2.4.2.1, 2.4.2.15
   Guanosine + Phosphate ⇌ Guanine + Alpha-D-Ribose 1-phosphate  (cytosol)
   Genes: SGB_008__k141_40751_2
   Rhea 13233, 13234; KEGG R02147; MetaNetX MNXR103345

10. Purine-nucleoside phosphorylase (Adenosine), EC 2.4.2.1
   Adenosine + Phosphate ⇌ Adenine + Alpha-D-Ribose 1-phosphate  (cytosol)
   Genes: SGB_008__k141_40751_2
   Rhea 27642, 27643; KEGG R01561; MetaNetX MNXR103343

11. Purine-nucleoside phosphorylase (Xanthosine), EC 2.4.2.-, 2.4.2.1
   Phosphate + Xanthosine ⇌ Alpha-D-Ribose 1-phosphate + Xanthine  (cytosol)
   Genes: SGB_008__k141_40751_2
   Rhea 27638, 27639; KEGG R02297; MetaNetX MNXR103349

12. Pyrimidine-nucleoside phosphorylase (uracil), EC 2.4.2.2, 2.4.2.3
   Phosphate + Uridine ⇌ Alpha-D-Ribose 1-phosphate + Uracil  (cytosol)
   Genes: SGB_008__k141_40751_2
   Rhea 24388, 24389; KEGG R01876; MetaNetX MNXR103377

13. Xanthine phosphoribosyltransferase, EC 2.4.2.22, 2.4.2.8
   5-Phospho-alpha-D-ribose 1-diphosphate + Xanthine → Diphosphate + Xanthosine 5'-phosphate  (cytosol)
   Genes: SGB_008__k141_35951_3
   Rhea 10800, 10801; KEGG R02142; MetaNetX MNXR105243

14. Adenylate kinase, EC 2.7.4.3
   AMP + ATP ⇌ 2 ADP  (cytosol)
   Genes: SGB_008__k141_635_3
   Rhea 12973, 12974; KEGG R00127; MetaNetX MNXR95450

15. Adenylate cyclase, EC 4.6.1.1
   ATP → CAMP + Diphosphate  (cytosol)
   Genes: SGB_008__k141_17535_2
   Rhea 15389, 15390; KEGG R00089; MetaNetX MNXR95444

16. 3',5'-cyclic-nucleotide phosphodiesterase, EC 3.1.4.17, 3.1.4.53
   CAMP + H2O → AMP + H+  (cytosol)
   Genes: SGB_008__k141_24026_2 or SGB_008__k141_36376_4
   Rhea 25277, 25278; KEGG R00191; MetaNetX MNXR95886

17. AMP nucleosidase, EC 3.2.2.4
   AMP + H2O → Adenine + Alpha-D-Ribose 5-phosphate  (cytosol)
   MetaNetX MNXR95827

18. Cytidylate kinase (CMP), EC 2.7.4.14, 2.7.4.25
   ATP + CMP ⇌ ADP + CDP  (cytosol)
   Genes: SGB_008__k141_35400_3
   Rhea 11600, 11601; KEGG R00512; MetaNetX MNXR97047

19. Nucleoside-diphosphate kinase (ATP:CDP), EC 2.7.4.6
   ATP + CDP ⇌ ADP + CTP  (cytosol)
   Genes: SGB_008__k141_7875_3
   Rhea 25237, 25238; KEGG R00570; MetaNetX MNXR101936

20. Nucleoside-triphosphatase (CTP), EC 3.6.1.15, 3.6.1.5
   CTP + H2O → CDP + H+ + Phosphate  (cytosol)
   Genes: SGB_008__k141_32654_2 or SGB_008__k141_38843_8
   Rhea 29387, 29388; KEGG R00569; MetaNetX MNXR102045

21. Ribonucleoside-diphosphate reductase (CDP), EC 1.17.4.1
   CDP + Reduced thioredoxin → DCDP + H2O + Oxidized thioredoxin  (cytosol)
   Genes: SGB_008__k141_22878_4 or SGB_008__k141_23707_3
   KEGG R02024; MetaNetX MNXR104064

22. Cytidylate kinase (dCMP), EC 2.7.4.13, 2.7.4.14, 2.7.4.25
   ATP + DCMP ⇌ ADP + DCDP  (cytosol)
   Genes: SGB_008__k141_35400_3
   Rhea 25094, 25095; KEGG R01665; MetaNetX MNXR97053

23. Nucleoside-diphosphate kinase (ATP:dCDP), EC 2.7.4.6
   ATP + DCDP ⇌ ADP + DCTP  (cytosol)
   Genes: SGB_008__k141_7875_3
   Rhea 27678, 27679; KEGG R02326; MetaNetX MNXR101939

24. DCTP deaminase, EC 3.5.4.13
   DCTP + H2O + H+ → DUTP + Ammonium  (cytosol)
   Genes: SGB_008__k141_46769_5
   Rhea 22680, 22681; KEGG R02325; MetaNetX MNXR97201

25. DUTP diphosphatase, EC 3.6.1.-, 3.6.1.23, 3.6.1.9
   DUTP + H2O → DUMP + H+ + Diphosphate  (cytosol)
   Genes: SGB_008__k141_49786_8
   Rhea 10248, 10249; KEGG R02100; MetaNetX MNXR97822

26. 5'-nucleotidase (dUMP), EC 3.1.3.5, 3.1.3.89
   DUMP + H2O → Deoxyuridine + Phosphate  (cytosol)
   Genes: SGB_008__k141_46502_1
   Rhea 29355, 29356; KEGG R02102; MetaNetX MNXR102028

27. Uridylate kinase (dUMP), EC 2.7.4.13, 2.7.4.4, 2.7.4.9
   ATP + DUMP ⇌ ADP + DUDP  (cytosol)
   Genes: SGB_008__k141_44308_2
   Rhea 30655, 30656; KEGG R02098; MetaNetX MNXR105160

28. Nucleoside-diphosphate kinase (ATP:dUDP), EC 2.7.4.6
   ATP + DUDP ⇌ ADP + DUTP  (cytosol)
   Genes: SGB_008__k141_7875_3
   Rhea 28582, 28583; KEGG R02331; MetaNetX MNXR101938

29. Ribonucleoside triphosphate reductase  CTP, EC 1.17.4.2
   CTP + Reduced thioredoxin → DCTP + H2O + Oxidized thioredoxin  (cytosol)
   Genes: SGB_008__k141_5657_1
   KEGG R02022; MetaNetX MNXR104076

30. Deoxyadenylate kinase, EC 2.7.4.11, 2.7.4.13, 2.7.4.3
   ATP + DAMP ⇌ ADP + DADP  (cytosol)
   Genes: SGB_008__k141_635_3
   Rhea 23100, 23101; KEGG R01547; MetaNetX MNXR96117

31. Nucleoside-diphosphate kinase (ATP:dADP), EC 2.7.4.6
   ATP + DADP ⇌ ADP + DATP  (cytosol)
   Genes: SGB_008__k141_7875_3
   Rhea 27674, 27675; KEGG R01137; MetaNetX MNXR101940

32. Deoxyguanylate kinase (dGMP:ATP), EC 2.7.4.12, 2.7.4.13, 2.7.4.8
   ATP + DGMP ⇌ ADP + DGDP  (cytosol)
   Rhea 12697, 12698; KEGG R02090; MetaNetX MNXR97320

33. Nucleoside-diphosphate kinase (ATP:dGDP), EC 2.7.4.6
   ATP + DGDP ⇌ ADP + DGTP  (cytosol)
   Genes: SGB_008__k141_7875_3
   Rhea 27690, 27691; KEGG R01857; MetaNetX MNXR96118

34. Nucleoside triphosphatase  dGTP, EC 3.6.1.15
   DGTP + H2O → DGDP + H+ + Phosphate  (cytosol)
   Genes: SGB_008__k141_38843_8
   MetaNetX MNXR102044

35. DTMP kinase, EC 2.7.4.12, 2.7.4.13, 2.7.4.9
   ATP + DTMP ⇌ ADP + DTDP  (cytosol)
   Rhea 13517, 13518; KEGG R02094; MetaNetX MNXR97804

36. Nucleoside-diphosphate kinase (ATP:dTDP), EC 2.7.4.6
   ATP + DTDP ⇌ ADP + DTTP  (cytosol)
   Genes: SGB_008__k141_7875_3
   Rhea 27682, 27683; KEGG R02093; MetaNetX MNXR101937

37. Nucleoside-diphosphate kinase (ATP:GDP), EC 2.7.4.6
   ATP + GDP ⇌ ADP + GTP  (cytosol)
   Genes: SGB_008__k141_7875_3
   Rhea 27686, 27687; KEGG R00330; MetaNetX MNXR96119

38. Nucleoside-diphosphate kinase (ATP:UDP), EC 2.7.4.6
   ATP + UDP ⇌ ADP + UTP  (cytosol)
   Genes: SGB_008__k141_7875_3
   Rhea 25098, 25099; KEGG R00156; MetaNetX MNXR101935

39. Ribonucleoside triphosphate reductase  UTP, EC 1.17.4.2
   Reduced thioredoxin + UTP → DUTP + H2O + Oxidized thioredoxin  (cytosol)
   Genes: SGB_008__k141_5657_1
   KEGG R02023; MetaNetX MNXR104079

40. Nicotinate-nucleotide adenylyltransferase, EC 2.7.7.1, 2.7.7.18
   ATP + H+ + Nicotinate D-ribonucleotide ⇌ Deamino-NAD+ + Diphosphate  (cytosol)
   Rhea 22860, 22861; KEGG R03005; MetaNetX MNXR101978

41. 5'-nucleotidase (dAMP), EC 3.1.3.5, 3.1.3.89
   DAMP + H2O → Deoxyadenosine + Phosphate  (cytosol)
   Genes: SGB_008__k141_46502_1
   Rhea 29371, 29372; KEGG R02088; MetaNetX MNXR102036

42. Deoxyadenosine deaminase, EC 3.5.4.4
   Deoxyadenosine + H2O + H+ → Deoxyinosine + Ammonium  (cytosol)
   Genes: SGB_008__k141_21318_2
   Rhea 28190, 28191; KEGG R02556; MetaNetX MNXR97076

43. 5'-nucleotidase (dGMP), EC 3.1.3.5, 3.1.3.89
   DGMP + H2O → Deoxyguanosine + Phosphate  (cytosol)
   Genes: SGB_008__k141_46502_1
   Rhea 29379, 29380; KEGG R01968; MetaNetX MNXR102038

44. Nucleoside-triphosphatase (GTP), EC 3.6.1.15, 3.6.1.5, 3.6.5.1, 3.6.5.2, 3.6.5.3, 3.6.5.4, 3.6.5.5, 3.6.5.6
   GTP + H2O → GDP + H+ + Phosphate  (cytosol)
   Genes: SGB_008__k141_38181_1 or SGB_008__k141_38843_8 or SGB_008__k141_43890_3 or SGB_008__k141_47226_1 or SGB_008__k141_49786_6 or SGB_008__k141_55658_2 or (SGB_008__k141_19905_1 and SGB_008__k141_47226_1 and SGB_008__k141_47226_2)
   Rhea 19669, 19670; KEGG R00335; MetaNetX MNXR102043

45. Ribonucleoside-diphosphate reductase (ADP), EC 1.17.4.1
   ADP + Reduced thioredoxin → DADP + H2O + Oxidized thioredoxin  (cytosol)
   Genes: SGB_008__k141_22878_4 or SGB_008__k141_23707_3
   KEGG R02017; MetaNetX MNXR104060

46. Ribonucleoside-diphosphate reductase (GDP), EC 1.17.4.1
   GDP + Reduced thioredoxin → DGDP + H2O + Oxidized thioredoxin  (cytosol)
   Genes: SGB_008__k141_22878_4 or SGB_008__k141_23707_3
   KEGG R02019; MetaNetX MNXR104062

47. Ribonucleoside-diphosphate reductase (UDP), EC 1.17.4.1
   Reduced thioredoxin + UDP → DUDP + H2O + Oxidized thioredoxin  (cytosol)
   Genes: SGB_008__k141_22878_4 or SGB_008__k141_23707_3
   KEGG R02018; MetaNetX MNXR104066

48. Ribonucleoside triphosphate reductase  ATP, EC 1.17.4.2
   ATP + Reduced thioredoxin → DATP + H2O + Oxidized thioredoxin  (cytosol)
   Genes: SGB_008__k141_5657_1
   KEGG R02014; MetaNetX MNXR104070

49. Ribonucleoside triphosphate reductase  GTP, EC 1.17.4.2
   GTP + Reduced thioredoxin → DGTP + H2O + Oxidized thioredoxin  (cytosol)
   Genes: SGB_008__k141_5657_1
   KEGG R02020; MetaNetX MNXR104073

50. Uridine kinase  ATPUridine, EC 2.7.1.213, 2.7.1.48
   ATP + Uridine → ADP + H+ + UMP  (cytosol)
   Rhea 16825, 16826; KEGG R00964; MetaNetX MNXR105162

51. UMP kinase, EC 2.7.4.14, 2.7.4.22, 2.7.4.4
   ATP + UMP ⇌ ADP + UDP  (cytosol)
   Genes: SGB_008__k141_44308_2
   Rhea 24400, 24401; KEGG R00158; MetaNetX MNXR105118